SRR9219933.asm1 (Gibbons-Lab/2021_microbiome_course_data): Nucleotides and nucleic acids
Organism: an organism or community that the file does not name
3 reactions and 2 genes.
The model file names no subsystems; reactions are grouped by the subsystem or pathway that their identifiers have in BiGG, VMH, KEGG or MetaCyc, so a group may be only a fragment of its pathway.

- ATP + N2-Formyl-N1-(5-phospho-D-ribosyl)glycinamide + L-Glutamine + H2O => ADP + 2-(Formamido)-N1-(5-phospho-D-ribosyl)acetamidine + L-Glutamate + 2 H+ + Phosphate in the cytosol. Phosphoribosylformylglycinamidine synthase (EC 6.3.5.3), encoded by k141_46_485. Rhea 17129, 17130; MetaNetX MNXR138721.
- ATP + 2-(Formamido)-N1-(5-phospho-D-ribosyl)acetamidine => ADP + 5-amino-1-(5-phospho-D-ribosyl)imidazole + H+ + Phosphate in the cytosol. Phosphoribosylaminoimidazole synthetase (EC 6.3.3.1), encoded by k141_46_481. Rhea 23032, 23033; MetaNetX MNXR138720.
- 2 H2O + O2 + Urate => Allantoin + CO2 + Hydrogen peroxide in the cytosol. Uricase (EC 1.7.3.3), no gene assigned. Rhea 30651, 30652; MetaNetX MNXR105159.